EMBL GEMs Flaviflexus massiliensis SIT4: Citric Acid Cycle
Organism: Flaviflexus massiliensis SIT4
8 reactions and 11 genes.
The model file names no subsystems; reactions are grouped by the subsystem or pathway that their identifiers have in BiGG, VMH, KEGG or MetaCyc, so a group may be only a fragment of its pathway.

1. Oxoglutarate dehydrogenase (dihydrolipoamide S-succinyltransferase) (AKGDb), EC 2.3.1.61
   CoA + S Succinyldihydrolipoamide → Succinyl-CoA + Dihydrolipoamide  (cytosol)
   Genes: WP_054953494.1

2. Succinyl-CoA synthetase (ADP-forming) (SUCOAS), EC 6.2.1.5
   ATP + CoA + Succinate ⇌ ADP + Phosphate + Succinyl-CoA  (cytosol)
   Genes: WP_054952115.1 and WP_054952116.1

3. Fumarase (FUM), EC 4.2.1.2
   Fumarate + H2O ⇌ L-Malate  (cytosol)
   Genes: WP_077138345.1

4. Malate dehydrogenase (MDH), EC 1.1.1.37
   L-Malate + NAD+ ⇌ H+ + NADH + Oxaloacetate  (cytosol)
   Genes: WP_054952132.1 or WP_054952782.1 or WP_077138232.1

5. Citrate synthase (CS), EC 2.3.3.3
   Acetyl-CoA + H2O + Oxaloacetate → Citrate + CoA + H+  (cytosol)
   Genes: WP_054952873.1

6. Aconitase (ACONT), EC 4.2.1.3
   Citrate ⇌ Isocitrate  (cytosol)
   Genes: WP_054953549.1

7. Isocitrate dehydrogenase (NADP) (ICDHyr), EC 1.1.1.42
   Isocitrate + NADP+ ⇌ 2-Oxoglutarate + CO2 + NADPH  (cytosol)
   Genes: WP_054953166.1

8. 2 oxoglutarate decarboxylase (OXGDC), EC 4.1.1.71
   2-Oxoglutarate + H+ → CO2 + Succinic semialdehyde  (cytosol)
   Genes: WP_082418213.1